Bacterial secretion system - Leptolyngbya sp. BL0902
KEGG pathway lepb03070
Organism: Leptolyngbya sp. BL0902 (Prokaryotes > Bacteria > Cyanobacteriota > Leptolyngbya)
Derived from the reference map by orthology, which does not show that the pathway is active here.
Only part of this genome's gene assignments is listed here.
Class: Environmental Information Processing > Membrane transport

Genes
GFS31_29690: preprotein translocase subunit SecY [K03076]
GFS31_22040: peptidase C39 [K11004]
